A KEGG organism pathway
Organism: Thermus thermophilus JL-18 (Prokaryotes > Bacteria > Deinococcota > Thermus)
The steps and any description are KEGG's general ones. This genome's genes are matched to them by orthology.

## Reaction sequence 1 (genes listed for only part of it)
Step 1: Propanoyl-CoA => (S)-Methylmalonyl-CoA. Reaction R01859. No gene is listed for this step.
Step 2: (S)-Methylmalonyl-CoA <=> (R)-Methylmalonyl-CoA. (R)-Methylmalonyl-CoA <=> (S)-Methylmalonyl-CoA (R02765, EC 5.1.99.1). Catalysed by methylmalonyl-CoA/ethylmalonyl-CoA epimerase: TtJL18_1689.
Step 3: (R)-Methylmalonyl-CoA <=> Succinyl-CoA (R00833, EC 5.4.99.2). Catalysed by methylmalonyl-CoA mutase, N-terminal domain: TtJL18_0802, TtJL18_1020; methylmalonyl-CoA mutase, C-terminal domain: TtJL18_1021.

## Further reactions
  3-Oxopropanoate => Acetyl-CoA. 3-Oxopropanoate + CoA + NAD+ <=> Acetyl-CoA + CO2 + NADH + H+ (R00705, EC 1.2.1.18, 1.2.1.27). Catalysed by malonate-semialdehyde dehydrogenase (acetylating) / methylmalonate-semialdehyde dehydrogenase: TtJL18_2080.
  3-Oxopropanoate => Acetyl-CoA. 3-Oxopropanoate + CoA + NADP+ <=> Acetyl-CoA + CO2 + NADPH + H+ (R00706, EC 1.2.1.18). Catalysed by malonate-semialdehyde dehydrogenase (acetylating) / methylmalonate-semialdehyde dehydrogenase: TtJL18_2080.
  Propanoyl-CoA <=> Propionyladenylate. Propionyladenylate + CoA <=> AMP + Propanoyl-CoA (R00926, EC 6.2.1.1). Catalysed by acetyl-CoA synthetase: TtJL18_0798, TtJL18_0799, TtJL18_0800, TtJL18_0764.
  Propionyladenylate <=> Propanoate. ATP + Propanoate <=> Diphosphate + Propionyladenylate (R01354, EC 6.2.1.1). Catalysed by acetyl-CoA synthetase: TtJL18_0798, TtJL18_0799, TtJL18_0800, TtJL18_0764.
  Thiamin diphosphate + 2-Oxobutanoate => 2-(alpha-Hydroxypropyl)thiamine diphosphate. 2-Oxobutanoate + Thiamin diphosphate <=> 2-(alpha-Hydroxypropyl)thiamine diphosphate + CO2 (R10996, EC 1.2.4.4). Catalysed by 2-oxoisovalerate dehydrogenase E1 component subunit alpha: TtJL18_0174; 2-oxoisovalerate dehydrogenase E1 component subunit beta: TtJL18_0173.
  2-(alpha-Hydroxypropyl)thiamine diphosphate + Enzyme N6-(lipoyl)lysine <=> Enzyme N6-(S-propyldihydrolipoyl)lysine + Thiamin diphosphate (R10997, EC 1.2.4.4). Catalysed by 2-oxoisovalerate dehydrogenase E1 component subunit alpha: TtJL18_0174; 2-oxoisovalerate dehydrogenase E1 component subunit beta: TtJL18_0173.
  Enzyme N6-(S-propyldihydrolipoyl)lysine => Enzyme N6-(dihydrolipoyl)lysine + Propanoyl-CoA. Propanoyl-CoA + Enzyme N6-(dihydrolipoyl)lysine <=> CoA + Enzyme N6-(S-propyldihydrolipoyl)lysine (R10998, EC 2.3.1.168). Catalysed by 2-oxoisovalerate dehydrogenase E2 component (dihydrolipoyl transacylase): TtJL18_0170.
  Enzyme N6-(dihydrolipoyl)lysine => Enzyme N6-(lipoyl)lysine. Enzyme N6-(dihydrolipoyl)lysine + NAD+ <=> Enzyme N6-(lipoyl)lysine + NADH + H+ (R07618, EC 1.8.1.4). Catalysed by dihydrolipoyl dehydrogenase: TtJL18_0169, TtJL18_0102.
  beta-Alanine <=> 3-Oxopropanoate. beta-Alanine + 2-Oxoglutarate <=> 3-Oxopropanoate + L-Glutamate (R00908, EC 2.6.1.19). Catalysed by 4-aminobutyrate aminotransferase: TtJL18_1184.
  Acetyl-CoA => Malonyl-CoA. ATP + Acetyl-CoA + HCO3- <=> ADP + Orthophosphate + Malonyl-CoA (R00742, EC 6.4.1.2). Catalysed by acetyl-CoA carboxylase, biotin carboxylase subunit: TtJL18_0937; acetyl-CoA carboxylase carboxyl transferase subunit alpha: TtJL18_0277; acetyl-CoA carboxylase carboxyl transferase subunit beta: TtJL18_0276; acetyl-CoA carboxylase biotin carboxyl carrier protein: TtJL18_0936.
  (S)-Methylmalonate semialdehyde => Propanoyl-CoA. (S)-Methylmalonate semialdehyde + CoA + NAD+ <=> Propanoyl-CoA + CO2 + NADH + H+ (R00935, EC 1.2.1.27). Catalysed by malonate-semialdehyde dehydrogenase (acetylating) / methylmalonate-semialdehyde dehydrogenase: TtJL18_2080.
  Succinate <=> Succinyl-CoA. ATP + Succinate + CoA <=> ADP + Orthophosphate + Succinyl-CoA (R00405, EC 6.2.1.5). Catalysed by succinyl-CoA synthetase alpha subunit: TtJL18_1539; succinyl-CoA synthetase beta subunit: TtJL18_1538.
  2-Hydroxybutanoic acid <=> 2-Oxobutanoate. 2-Hydroxybutanoic acid + NAD+ <=> 2-Oxobutanoate + NADH + H+ (R01000, EC 1.1.1.27). Catalysed by L-lactate dehydrogenase: TtJL18_0947.
  Glycerone phosphate => Methylglyoxal. Glycerone phosphate <=> Methylglyoxal + Orthophosphate (R01016, EC 4.2.3.3). Catalysed by methylglyoxal synthase: TtJL18_1892.

Name of this pathway: Propanoate metabolism - Thermus thermophilus JL-18
KEGG pathway ttl00640
Class: Metabolism > Carbohydrate metabolism
